# Fatty acid metabolism - Turicibacter sanguinis
KEGG pathway tsg01212
Organism: Turicibacter sanguinis (Prokaryotes > Bacteria > other Bacillota > Turicibacter)
Derived from the reference map by orthology, which does not show that the pathway is active here.
Class: Pathway map

Fatty acid biosynthesis, elongation (module M00083, complete in this genome):
Step 1: Acetyl-[acyl-carrier protein] + Malonyl-[acyl-carrier protein] => Acetoacetyl-[acp]. Acetyl-[acyl-carrier protein] + Malonyl-[acyl-carrier protein] <=> Acetoacetyl-[acp] + CO2 + Acyl-carrier protein (R04355, EC 2.3.1.179). Catalysed by 3-oxoacyl-[acyl-carrier-protein] synthase II: fabF (HLK68_06495).
Step 2: Acetoacetyl-[acp] => (3R)-3-Hydroxybutanoyl-[acyl-carrier protein]. (3R)-3-Hydroxybutanoyl-[acyl-carrier protein] + NADP+ <=> Acetoacetyl-[acp] + NADPH + H+ (R04533, EC 1.1.1.100). Catalysed by 3-oxoacyl-[acyl-carrier protein] reductase: HLK68_02760, fabG (HLK68_06490).
Step 3: (3R)-3-Hydroxybutanoyl-[acyl-carrier protein] => But-2-enoyl-[acyl-carrier protein]. (3R)-3-Hydroxybutanoyl-[acyl-carrier protein] <=> But-2-enoyl-[acyl-carrier protein] + H2O (R04428, EC 4.2.1.59). Catalysed by 3-hydroxyacyl-[acyl-carrier-protein] dehydratase: fabZ (HLK68_06500).
Step 4: But-2-enoyl-[acyl-carrier protein] => Butyryl-[acp]. Butyryl-[acp] + NAD+ <=> But-2-enoyl-[acyl-carrier protein] + NADH + H+ (R04429, EC 1.3.1.9). Catalysed by enoyl-[acyl-carrier protein] reductase II: fabK (HLK68_06480).
Step 5: Butyryl-[acp] + Malonyl-[acyl-carrier protein] => 3-Oxohexanoyl-[acp]. Butyryl-[acp] + Malonyl-[acyl-carrier protein] <=> 3-Oxohexanoyl-[acp] + CO2 + Acyl-carrier protein (R04952, EC 2.3.1.179). Catalysed by 3-oxoacyl-[acyl-carrier-protein] synthase II: fabF.
Step 6: 3-Oxohexanoyl-[acp] => (3R)-3-Hydroxyhexanoyl-[acyl-carrier protein]. (3R)-3-Hydroxyhexanoyl-[acyl-carrier protein] + NADP+ <=> 3-Oxohexanoyl-[acp] + NADPH + H+ (R04953, EC 1.1.1.100). Catalysed by 3-oxoacyl-[acyl-carrier protein] reductase: HLK68_02760, fabG.
Step 7: (3R)-3-Hydroxyhexanoyl-[acyl-carrier protein] => trans-Hex-2-enoyl-[acp]. (3R)-3-Hydroxyhexanoyl-[acyl-carrier protein] <=> trans-Hex-2-enoyl-[acp] + H2O (R04954, EC 4.2.1.59). Catalysed by 3-hydroxyacyl-[acyl-carrier-protein] dehydratase: fabZ.
Step 8: trans-Hex-2-enoyl-[acp] => Hexanoyl-[acp]. Hexanoyl-[acp] + NAD+ <=> trans-Hex-2-enoyl-[acp] + NADH + H+ (R04955, EC 1.3.1.9). Catalysed by enoyl-[acyl-carrier protein] reductase II: fabK.
Step 9: Hexanoyl-[acp] + Malonyl-[acyl-carrier protein] => 3-Oxooctanoyl-[acp]. Hexanoyl-[acp] + Malonyl-[acyl-carrier protein] <=> 3-Oxooctanoyl-[acp] + CO2 + Acyl-carrier protein (R04957, EC 2.3.1.179). Catalysed by 3-oxoacyl-[acyl-carrier-protein] synthase II: fabF.
Step 10: 3-Oxooctanoyl-[acp] => (3R)-3-Hydroxyoctanoyl-[acyl-carrier protein]. (3R)-3-Hydroxyoctanoyl-[acyl-carrier protein] + NADP+ <=> 3-Oxooctanoyl-[acp] + NADPH + H+ (R04536, EC 1.1.1.100). Catalysed by 3-oxoacyl-[acyl-carrier protein] reductase: HLK68_02760, fabG.
Step 11: (3R)-3-Hydroxyoctanoyl-[acyl-carrier protein] => trans-Oct-2-enoyl-[acp]. (3R)-3-Hydroxyoctanoyl-[acyl-carrier protein] <=> trans-Oct-2-enoyl-[acp] + H2O (R04537, EC 4.2.1.59). Catalysed by 3-hydroxyacyl-[acyl-carrier-protein] dehydratase: fabZ.
Step 12: trans-Oct-2-enoyl-[acp] => Octanoyl-[acp]. Octanoyl-[acp] + NAD+ <=> trans-Oct-2-enoyl-[acp] + NADH + H+ (R04958, EC 1.3.1.9). Catalysed by enoyl-[acyl-carrier protein] reductase II: fabK.
Step 13: Octanoyl-[acp] + Malonyl-[acyl-carrier protein] => 3-Oxodecanoyl-[acp]. Octanoyl-[acp] + Malonyl-[acyl-carrier protein] <=> 3-Oxodecanoyl-[acp] + CO2 + Acyl-carrier protein (R04960, EC 2.3.1.179). Catalysed by 3-oxoacyl-[acyl-carrier-protein] synthase II: fabF.
Step 14: 3-Oxodecanoyl-[acp] => (3R)-3-Hydroxydecanoyl-[acyl-carrier protein]. (3R)-3-Hydroxydecanoyl-[acyl-carrier protein] + NADP+ <=> 3-Oxodecanoyl-[acp] + NADPH (R04534, EC 1.1.1.100). Catalysed by 3-oxoacyl-[acyl-carrier protein] reductase: HLK68_02760, fabG.
Step 15: (3R)-3-Hydroxydecanoyl-[acyl-carrier protein] => trans-Dec-2-enoyl-[acp]. (3R)-3-Hydroxydecanoyl-[acyl-carrier protein] <=> trans-Dec-2-enoyl-[acp] + H2O (R04535, EC 4.2.1.59). Catalysed by 3-hydroxyacyl-[acyl-carrier-protein] dehydratase: fabZ.
Step 16: trans-Dec-2-enoyl-[acp] => Decanoyl-[acp]. Decanoyl-[acp] + NAD+ <=> trans-Dec-2-enoyl-[acp] + NADH + H+ (R04961, EC 1.3.1.9). Catalysed by enoyl-[acyl-carrier protein] reductase II: fabK.
Step 17: Decanoyl-[acp] + Malonyl-[acyl-carrier protein] => 3-Oxododecanoyl-[acp]. Decanoyl-[acp] + Malonyl-[acyl-carrier protein] <=> 3-Oxododecanoyl-[acp] + CO2 + Acyl-carrier protein (R04963, EC 2.3.1.179). Catalysed by 3-oxoacyl-[acyl-carrier-protein] synthase II: fabF.
Step 18: 3-Oxododecanoyl-[acp] => (3R)-3-Hydroxydodecanoyl-[acyl-carrier protein]. (3R)-3-Hydroxydodecanoyl-[acyl-carrier protein] + NADP+ <=> 3-Oxododecanoyl-[acp] + NADPH + H+ (R04964, EC 1.1.1.100). Catalysed by 3-oxoacyl-[acyl-carrier protein] reductase: HLK68_02760, fabG.
Step 19: (3R)-3-Hydroxydodecanoyl-[acyl-carrier protein] => trans-Dodec-2-enoyl-[acp]. (3R)-3-Hydroxydodecanoyl-[acyl-carrier protein] <=> trans-Dodec-2-enoyl-[acp] + H2O (R04965, EC 4.2.1.59). Catalysed by 3-hydroxyacyl-[acyl-carrier-protein] dehydratase: fabZ.
Step 20: trans-Dodec-2-enoyl-[acp] => Dodecanoyl-[acyl-carrier protein]. Dodecanoyl-[acyl-carrier protein] + NAD+ <=> trans-Dodec-2-enoyl-[acp] + NADH + H+ (R04724, EC 1.3.1.9). Catalysed by enoyl-[acyl-carrier protein] reductase II: fabK.
Step 21: Dodecanoyl-[acyl-carrier protein] + Malonyl-[acyl-carrier protein] => 3-Oxotetradecanoyl-[acp]. Dodecanoyl-[acyl-carrier protein] + Malonyl-[acyl-carrier protein] <=> 3-Oxotetradecanoyl-[acp] + CO2 + Acyl-carrier protein (R04726, EC 2.3.1.179). Catalysed by 3-oxoacyl-[acyl-carrier-protein] synthase II: fabF.
Step 22: 3-Oxotetradecanoyl-[acp] => (3R)-3-Hydroxytetradecanoyl-[acyl-carrier protein]. (3R)-3-Hydroxytetradecanoyl-[acyl-carrier protein] + NADP+ <=> 3-Oxotetradecanoyl-[acp] + NADPH + H+ (R04566, EC 1.1.1.100). Catalysed by 3-oxoacyl-[acyl-carrier protein] reductase: HLK68_02760, fabG.
Step 23: (3R)-3-Hydroxytetradecanoyl-[acyl-carrier protein] => trans-Tetradec-2-enoyl-[acp]. (3R)-3-Hydroxytetradecanoyl-[acyl-carrier protein] <=> trans-Tetradec-2-enoyl-[acp] + H2O (R04568, EC 4.2.1.59). Catalysed by 3-hydroxyacyl-[acyl-carrier-protein] dehydratase: fabZ.
Step 24: trans-Tetradec-2-enoyl-[acp] => Tetradecanoyl-[acp]. Tetradecanoyl-[acp] + NAD+ <=> trans-Tetradec-2-enoyl-[acp] + NADH + H+ (R04966, EC 1.3.1.9). Catalysed by enoyl-[acyl-carrier protein] reductase II: fabK.
Step 25: Tetradecanoyl-[acp] + Malonyl-[acyl-carrier protein] => 3-Oxohexadecanoyl-[acp]. Tetradecanoyl-[acp] + Malonyl-[acyl-carrier protein] <=> 3-Oxohexadecanoyl-[acp] + CO2 + Acyl-carrier protein (R04968, EC 2.3.1.179). Catalysed by 3-oxoacyl-[acyl-carrier-protein] synthase II: fabF.
Step 26: 3-Oxohexadecanoyl-[acp] => (3R)-3-Hydroxypalmitoyl-[acyl-carrier protein]. (3R)-3-Hydroxypalmitoyl-[acyl-carrier protein] + NADP+ <=> 3-Oxohexadecanoyl-[acp] + NADPH + H+ (R04543, EC 1.1.1.100). Catalysed by 3-oxoacyl-[acyl-carrier protein] reductase: HLK68_02760, fabG.
Step 27: (3R)-3-Hydroxypalmitoyl-[acyl-carrier protein] => trans-Hexadec-2-enoyl-[acp]. (3R)-3-Hydroxypalmitoyl-[acyl-carrier protein] <=> trans-Hexadec-2-enoyl-[acp] + H2O (R04544, EC 4.2.1.59). Catalysed by 3-hydroxyacyl-[acyl-carrier-protein] dehydratase: fabZ.
Step 28: trans-Hexadec-2-enoyl-[acp] => Hexadecanoyl-[acp]. Hexadecanoyl-[acp] + NAD+ <=> trans-Hexadec-2-enoyl-[acp] + NADH + H+ (R04969, EC 1.3.1.9). Catalysed by enoyl-[acyl-carrier protein] reductase II: fabK.

Fatty acid biosynthesis, initiation (module M00082, complete in this genome):
Step 1: Acetyl-CoA => Malonyl-CoA. ATP + Acetyl-CoA + HCO3- <=> ADP + Orthophosphate + Malonyl-CoA (R00742, EC 6.4.1.2). Catalysed by acetyl-CoA carboxylase, biotin carboxylase subunit: HLK68_06460; acetyl-CoA carboxylase carboxyl transferase subunit alpha: HLK68_06470; acetyl-CoA carboxylase carboxyl transferase subunit beta: HLK68_06465; acetyl-CoA carboxylase biotin carboxyl carrier protein: accB (HLK68_06455).
Step 2: Malonyl-CoA => Malonyl-[acyl-carrier protein]. Malonyl-CoA + Acyl-carrier protein <=> CoA + Malonyl-[acyl-carrier protein] (R01626, EC 2.3.1.39). Catalysed by [acyl-carrier-protein] S-malonyltransferase: fabD (HLK68_06485).
Step 3: From the substrate of step 1: Acetyl-CoA => Acetyl-[acyl-carrier protein]. Reaction R01624. No gene is listed for this step.
Step 4: Acetyl-[acyl-carrier protein] + Malonyl-[acyl-carrier protein] => Acetoacetyl-[acp]. Reaction R04355 (fabF), as in step 1 of module M00083.
* Alternative to steps 3-4: Acetyl-CoA + Malonyl-[acyl-carrier protein] => Acetoacetyl-[acp]. Acetyl-CoA + Malonyl-[acyl-carrier protein] <=> Acetoacetyl-[acp] + CoA + CO2 (R10707, EC 2.3.1.180). Catalysed by 3-oxoacyl-[acyl-carrier-protein] synthase III: HLK68_06475.

Further reactions:
* Hexadecanoyl-[acp] => 3-Oxostearoyl-[acp]. Hexadecanoyl-[acp] + Malonyl-[acyl-carrier protein] <=> 3-Oxostearoyl-[acp] + Acyl-carrier protein + CO2 (R07762, EC 2.3.1.179). Catalysed by 3-oxoacyl-[acyl-carrier-protein] synthase II: fabF.
* 3-Oxostearoyl-[acp] => (3R)-3-Hydroxyoctadecanoyl-[acyl-carrier protein]. 3-Oxostearoyl-[acp] + NADPH + H+ <=> (3R)-3-Hydroxyoctadecanoyl-[acyl-carrier protein] + NADP+ (R07763, EC 1.1.1.100). Catalysed by 3-oxoacyl-[acyl-carrier protein] reductase: HLK68_02760, fabG.
* (3R)-3-Hydroxyoctadecanoyl-[acyl-carrier protein] => (2E)-Octadecenoyl-[acp]. (3R)-3-Hydroxyoctadecanoyl-[acyl-carrier protein] <=> (2E)-Octadecenoyl-[acp] + H2O (R07764, EC 2.3.1.-, 4.2.1.-). Catalysed by 3-hydroxyacyl-[acyl-carrier-protein] dehydratase: fabZ.
* (2E)-Octadecenoyl-[acp] => Octadecanoyl-[acyl-carrier protein]. (2E)-Octadecenoyl-[acp] + NADH + H+ <=> Octadecanoyl-[acyl-carrier protein] + NAD+ (R07765, EC 1.3.1.9). Catalysed by enoyl-[acyl-carrier protein] reductase II: fabK.

Modules complete in this genome:
* Fatty acid biosynthesis, initiation (M00082)
* Fatty acid biosynthesis, elongation (M00083)
